2025-01-08_Scott_draft-model-from-KBase_PHB_Michelle (C-CoMP-STC/GEM-mit1002), a genome-scale metabolic model of an organism or community that the file does not name: subsystems with one or two reactions
The model file names no subsystems; reactions are grouped by the subsystem or pathway that their identifiers have in BiGG, VMH, KEGG or MetaCyc, so a group may be only a fragment of its pathway.

1. Isochorismate pyruvate-hydrolase, EC 3.3.2.1
   H2O + Isochorismate => Pyruvate + 2,3-Dihydroxy-2,3-dihydrobenzoate  (cytosol)
   Genes: 2468_gene
Subsystem: Biosynthesis of siderophore group nonribosomal peptides

1. aminopeptidase, EC 3.4.13.18
   H2O + gly-asp-L <=> Glycine + L-Aspartate  (cytosol)
   Genes: 3178_gene or 1948_gene or 1614_gene or 1614_gene
2. methionyl aminopeptidase
   H2O + gly-glu-L <=> L-Glutamate + Glycine  (cytosol)
   Genes: 3178_gene or 1948_gene or 1614_gene or 1614_gene
Subsystem: Amino Acid Metabolism

1. sn-glycerol 3-phosphate:ubiquinone-8 oxidoreductase, EC 1.1.5.3, 1.1.99.5
   Glycerol-3-phosphate + Ubiquinone-8 => Glycerone-phosphate + Ubiquinol-8  (cytosol)
   Genes: 193_gene
2. anaerobic glycerol-3-phosphate dehydrogenase, EC 1.1.5.3, 1.1.99.5
   Glycerol-3-phosphate + 2-Demethylmenaquinone 8 => Glycerone-phosphate + 2-Demethylmenaquinol 8  (cytosol)
   Genes: 193_gene
Subsystem: glycerol-3-phosphate to cytochrome bo oxidase electron transfer

1. diphosphate phosphohydrolase, EC 3.6.1.1
   H2O + PPi => 2 Phosphate + H+  (cytosol)
   Genes: 163_gene
Subsystem: (aminomethyl)phosphonate degradation

1. O3-acetyl-L-serine:thiosulfate 2-amino-2-carboxyethyltransferase (reducing, L-cysteine-forming), EC 2.5.1.47, 2.5.1.49
   H2S2O3 + O-Acetyl-L-serine + trdrd => Acetate + H+ + Sulfite + L-Cysteine + trdox  (cytosol)
   Genes: 2152_gene
2. Adenosine 3',5'-bisphosphate 3'-phosphohydrolase, EC 3.1.3.7
   H2O + Adenosine 3-5-bisphosphate => Phosphate + AMP  (cytosol)
   Genes: 3872_gene
Subsystem: Cysteine Metabolism

1. copper transport out via proton antiport
   Cu2+ [cytosol] + H+ [extracellular space] => Cu2+ [extracellular space] + H+ [cytosol]
   Genes: 241_gene and 242_gene and 243_gene
Subsystem: Transport, Outer Membrane

1. ATP:acetate phosphotransferase, EC 2.7.2.1, 2.7.2.15
   ATP + Acetate <=> ADP + Acetylphosphate  (cytosol)
   Genes: 1420_gene
2. acetyl-CoA:phosphate acetyltransferase, EC 2.3.1.8
   Phosphate + Acetyl-CoA <=> CoA + Acetylphosphate  (cytosol)
   Genes: 1421_gene
Subsystem: Taurine and hypotaurine metabolism

1. 2-deoxy-D-gluconate 3-dehydrogenase, EC 1.1.1.125
   NAD + 2-Deoxy-D-gluconate <=> NADH + H+ + 3-Dehydro-2-deoxy-D-gluconate  (cytosol)
   Genes: 2340_gene
Subsystem: 2-deoxy-D-glucose 6-phosphate degradation

1. dihydroorotic acid (menaquinone-8), EC 1.3.3.1
   S-Dihydroorotate + Menaquinone 8 => Orotate + Menaquinol 8  (cytosol)
   Genes: 1954_gene
2. guanylate kinase (GMP:dATP)
   H+ + dATP + GMP <=> GDP + dADP  (cytosol)
   Genes: 101_gene
Subsystem: Purine and Pyrimidine Biosynthesis

1. Transport of cytidine, extracellular
   H+ [extracellular space] + Cytidine [extracellular space] <=> H+ [cytosol] + Cytidine [cytosol]
   Genes: 1195_gene
2. Uridine permease
   H+ [extracellular space] + Uridine [extracellular space] <=> H+ [cytosol] + Uridine [cytosol]
   Genes: 1195_gene
Subsystem: Transport, periplasmatic

1. lauroyl-CoA hydrolase, EC 3.1.2.2
   H2O + Lauroyl-CoA => CoA + H+ + ddca  (cytosol)
   Genes: 1938_gene
Subsystem: sporopollenin precursors biosynthesis

1. reduced-riboflavin:NAD+ oxidoreductase, EC 1.5.1.30, 1.5.1.41
   NADH + 2 H+ + Riboflavin <=> NAD + Reduced riboflavin  (cytosol)
   Genes: 3498_gene
2. reduced-riboflavin:NADP+ oxidoreductase, EC 1.5.1.30, 1.5.1.41
   NADP + Reduced riboflavin <=> NADPH + 2 H+ + Riboflavin  (cytosol)
   Genes: 3498_gene
Subsystem: Cofactor and Prosthetic Group Biosynthesis

1. 1-Deoxy-D-xylulose-5-phosphate isomeroreductase, EC 1.1.1.267
   NADP + 2-C-methyl-D-erythritol4-phosphate <=> NADPH + H+ + 1-deoxy-D-xylulose5-phosphate  (cytosol)
   Genes: 984_gene
2. Geranyl-diphosphate:isopentenyl-diphosphate geranyltrans-transferase, EC 2.5.1.10
   Isopentenyldiphosphate + Geranyldiphosphate => PPi + H+ + Farnesyldiphosphate  (cytosol)
   Genes: 2602_gene
Subsystem: Terpenoid backbone biosynthesis

1. (5-Glutamyl)-peptide:amino-acid 5-glutamyltransferase, EC 2.3.2.2
   L-Glutamate + L-3-Cyanoalanine <=> H2O + gamma-Glutamyl-beta-cyanoalanine  (cytosol)
   Genes: 402_gene
Subsystem: Cyanoamino acid metabolism

1. glycerol transport in/out via diffusion reversible
   Glycerol [cytosol] <=> Glycerol [extracellular space]
   Genes: 3158_gene
Subsystem: glycerol degradation I

1. acyl-CoA:sn-glycerol-3-phosphate 1-O-acyltransferase, EC 2.3.1.15
   Glycerol-3-phosphate + strcoa => CoA + 1-octadecanoyl-sn-glycerol 3-phosphate  (cytosol)
   Genes: 3918_gene
Subsystem: superpathway of phospholipid biosynthesis I (bacteria)

1. Undecaprenyl-diphospho-N-acetylmuramoyl-(N-acetylglucosamine)-, EC 6.3.1.2
   ATP + NH3 + Undecaprenyl-diphospho-N-acetylmuramoyl-(N-acetylglucosamine)-L-alanyl-D-glutamyl-L-lysyl-D-alanyl-D-alanine => ADP + Phosphate + H+ + Undecaprenyl-diphospho-N-acetylmuramoyl-(N-acetylglucosamine)-L-alanyl-D-glutaminyl-L-lysyl-D-alanyl-D-alanine  (cytosol)
   Genes: 3079_gene
Subsystem: Peptidoglycan Metabolism

1. Acylamide aminohydrolase, EC 3.5.1.4
   H2O + Benzamide => NH3 + Benzoate  (cytosol)
   Genes: 3639_gene
Subsystem: Aminobenzoate degradation

1. propanoyl-CoA:NADP+ 2-oxidoreductase, EC 1.3.1.-, 1.3.1.84
   NADPH + Acrylyl-CoA <=> NADP + Propionyl-CoA  (cytosol)
   Genes: 2424_gene
2. Succinate:(acceptor) oxidoreductase, EC 1.3.99.1
   FAD + Succinate + H+ => Fumarate + FADH2  (cytosol)
   Genes: 1868_gene and 1866_gene and 1867_gene and 1865_gene
Subsystem: Carbon fixation pathways in prokaryotes

1. 5-demethylubiquinone-8 methyltransferase, EC 2.1.1.64
   S-Adenosyl-L-methionine + 2-Octaprenyl-3-methyl-5-hydroxy-6-methoxy-1,4-benzoquinol <=> S-Adenosyl-homocysteine + H+ + Ubiquinol-8  (cytosol)
   Genes: 2109_gene
2. GTP 7,8-8,9-dihydrolase, EC 3.5.4.16
   H2O + GTP => Formate + H+ + 7,8-Dihydroneopterin 3'-triphosphate  (cytosol)
   Genes: 3740_gene
Subsystem: superpathway of chorismate metabolism

1. Triphosphate phosphohydrolase, EC 3.6.1.1, 3.6.1.25
   H2O + Triphosphate => Phosphate + PPi + 2 H+  (cytosol)
   Genes: 624_gene
Subsystem: Anaplerotic Reactions

1. murein D,D-carboxypeptidase (murein5p4p) (periplasm), EC 3.4.16.4
   H2O + two linked disacharide pentapeptide and tetrapeptide murein units (uncrosslinked, middle of chain) <=> D-Alanine + two linked disacharide tetrapeptide murein units (uncrosslinked, middle of chain)  (cytosol)
   Genes: 1826_gene
2. murein D,D-carboxypeptidase (murein5px4p) (periplasm), EC 3.4.16.4
   H2O + two disacharide linked murein units, pentapeptide crosslinked tetrapeptide (A2pm->D-ala) (middle of chain) <=> D-Alanine + two disacharide linked murein units, tetrapeptide corsslinked tetrapeptide (A2pm->D-ala) (middle of chain)  (cytosol)
   Genes: 1826_gene
Subsystem: Murein Biosynthesis

1. Superoxide:superoxide oxidoreductase, EC 1.15.1.1
   O2 + H2O2 => 2 H+ + 2 O2-  (cytosol)
   Genes: 2966_gene
Subsystem: superoxide radicals degradation

1. 1D-myo-Inositol 3-phosphate phosphohydrolase, EC 3.1.3.25
   H2O + Inositol 3-phosphate => Phosphate + L-Inositol  (cytosol)
   Genes: 2709_gene
Subsystem: Streptomycin biosynthesis

1. fumarate reductase, EC 1.3.99.1
   Fumarate + Menaquinol 8 <=> Succinate + Menaquinone 8  (cytosol)
   Genes: 1868_gene and 1866_gene and 1867_gene and 1865_gene
2. fumarate reductase, EC 1.3.99.1
   Fumarate + 2-Demethylmenaquinol 8 <=> Succinate + 2-Demethylmenaquinone 8  (cytosol)
   Genes: 1868_gene and 1866_gene and 1867_gene and 1865_gene
Subsystem: Citric Acid Cycle

1. Farnesyl diphosphate:Isopentenyl diphosphate farnesyl cistransferase, EC 2.5.1.-
   Isopentenyldiphosphate + Farnesyldiphosphate => PPi + H+ + trans,trans,cis-Geranylgeranyl diphosphate  (cytosol)
   Genes: 982_gene
Subsystem: rubber biosynthesis

1. S-(hydroxymethyl)glutathione:NADP+ oxidoreductase, EC 1.1.1.284
   NADP + S-(Hydroxymethyl)glutathione <=> NADPH + H+ + S-Formylglutathione  (cytosol)
   Genes: 2985_gene
Subsystem: formaldehyde oxidation II (glutathione-dependent)

1. S-adenosyl-L-methionine:uroporphyrinogen-III C-methyltransferase, EC 2.1.1.107
   S-Adenosyl-L-methionine + UroporphyrinogenIII <=> S-Adenosyl-homocysteine + H+ + Precorrin 1  (cytosol)
   Genes: 682_gene
2. S-adenosyl-L-methionine:precorrin-1 C-methyltransferase, EC 2.1.1.107
   S-Adenosyl-L-methionine + Precorrin 1 <=> S-Adenosyl-homocysteine + Precorrin 2  (cytosol)
   Genes: 682_gene
Subsystem: adenosylcobalamin biosynthesis II (aerobic)

1. alanine racemase, EC 5.1.1.1
   L-Alanine <=> D-Alanine  (cytosol)
   Genes: 527_gene
Subsystem: D-Alanine metabolism

1. L-methionine:thioredoxin-disulfide S-oxidoreductase [L-methionine (R)-S-oxide-forming], EC 1.8.4.14
   H2O + L-Methionine + trdox <=> trdrd + L-Methionine (R)-S-oxide  (cytosol)
   Genes: 1942_gene
Subsystem: Methionine Metabolism

1. Inorganic phosphate transporter, EC 2.A.20.-.-
   Phosphate [cytosol] + H+ [cytosol] => Phosphate [extracellular space] + H+ [extracellular space]
   Genes: 856_gene
2. ethanol transport via diffusion (extracellular to periplasm)
   Ethanol [cytosol] <=> Ethanol [extracellular space]
Subsystem: Transport, Mitochondrial

1. dihydronicotinamide adenine dinucleotide-coenzyme Q reductase, EC 1.6.5.9, 1.6.5.3, 1.6.5.2
   NADH + H+ + Ubiquinone-8 => NAD + Ubiquinol-8  (cytosol)
   Genes: 3770_gene and 1625_gene
2. fumarate reductase complex (i.e. FRD, involved in anaerobic respiration, repressed in aerobic respiration), EC 1.3.5.1, 1.3.99.1
   Succinate + Ubiquinone-8 => Fumarate + Ubiquinol-8  (cytosol)
   Genes: 1868_gene and 1866_gene and 1867_gene and 1865_gene
Subsystem: aerobic respiration I (cytochrome c)

1. Stearoyl-CoA hydrolase, EC 3.1.2.2
   H2O + strcoa => CoA + H+ + ocdca  (cytosol)
   Genes: 1938_gene
Subsystem: Biosynthesis of unsaturated fatty acids

1. UDP-N-acetyl-D-glucosamine:undecaprenyl-phosphate N-acetyl-D-glucosamine phosphotransferase, EC 2.7.8.33
   UDP-N-acetylglucosamine + Undecaprenylphosphate <=> UMP + Undecaprenyl diphospho N-acetyl-glucosamine  (cytosol)
   Genes: 953_gene
Subsystem: enterobacterial common antigen biosynthesis

1. 1-Deoxy-D-xylulose-5-phosphate pyruvate-lyase (carboxylating), EC 2.2.1.7
   Pyruvate + H+ + Glyceraldehyde3-phosphate => CO2 + 1-deoxy-D-xylulose5-phosphate  (cytosol)
   Genes: 2603_gene
Subsystem: Thiamine metabolism

1. acyl-coenzyme A ligase, EC 6.2.1.3
   ATP + CoA + ocdca => PPi + AMP + H+ + strcoa  (cytosol)
   Genes: 3251_gene
2. acyl-coenzyme A ligase, EC 6.2.1.3
   ATP + CoA + Myristic acid => PPi + AMP + H+ + Myristoyl-CoA  (cytosol)
   Genes: 3251_gene
Subsystem: long-chain fatty acid activation

1. 3-Hydroxy-2-methylpropanoate:NAD+ oxidoreductase, EC 1.1.1.31
   NAD + 3-Hydroxyisobutyrate <=> NADH + H+ + 3-Oxo-2-methylpropanoate  (cytosol)
   Genes: 3218_gene
Subsystem: Amino acids and related molecules

1. AMID5, EC 3.5.1.4
   H2O + Acrylamide => NH3 + Acrylate  (cytosol)
   Genes: 3639_gene
Subsystem: Styrene degradation

1. (R,R)-tartrate carboxy-lyase (D-glycerate-forming), EC 4.1.1.73
   H+ + Tartrate => CO2 + Glycerate  (cytosol)
   Genes: 2019_gene
Subsystem: Carbohydrates and related molecules

1. (S)-dihydroorotate:quinone oxidoreductase, EC 1.3.5.2, 1.3.3.1
   S-Dihydroorotate + Ubiquinone-8 => Orotate + Ubiquinol-8  (cytosol)
   Genes: 1954_gene
Subsystem: superpathway of histidine, purine, and pyrimidine biosynthesis

1. Acetamide amidohydrolase, EC 3.5.1.4
   H2O + Acetamide => NH3 + Acetate  (cytosol)
   Genes: 3639_gene
Subsystem: Other Amino Acid Metabolism

1. acyl-[acyl-carrier-protein] synthetase  (n-C10:0), EC 6.2.1.20
   ATP + Decanoate + ACP => PPi + AMP + H+ + Decanoyl-ACP  (cytosol)
   Genes: 1665_gene
Subsystem: 9-decynoate biosynthesis

1. hydrogen peroxide reductase (thioredoxin), EC 1.11.1.-
   H2O2 + trdrd => 2 H2O + trdox  (cytosol)
   Genes: 2124_gene
Subsystem: Cofactor and Prosthetic Group Metabolism

1. Propanoate:CoA ligase (AMP-forming), EC 6.2.1.1, 6.2.1.17
   ATP + CoA + Propionate => PPi + AMP + H+ + Propionyl-CoA  (cytosol)
   Genes: 1410_gene
Subsystem: beta-alanine biosynthesis II

1. fatty-acid--CoA ligase (octadecenoate)
   ATP + CoA + octadecenoate => PPi + AMP + Octadecenoyl-CoA  (cytosol)
   Genes: 3251_gene
Subsystem: Fatty acid activation

1. Nucleoside triphosphate pyrophosphorylase (dttp), EC 3.6.1.-
   H2O + TTP => PPi + 2 H+ + dTMP  (cytosol)
   Genes: 775_gene
2. ATP aminohydrolase, EC 3.5.4.18
   H2O + ATP + H+ => NH3 + ITP  (cytosol)
Subsystem: Nucleotide Salvage Pathway

1. phenol hydroxylase
   NADH + O2 + H+ + Benzene => H2O + NAD + Phenol  (cytosol)
   Genes: 2010_gene and 2009_gene and 2011_gene and 2008_gene and 2006_gene and 2007_gene
2. phenol hydroxylase, EC 1.14.13.M20
   NADH + O2 + H+ + Phenol => H2O + NAD + Catechol  (cytosol)
   Genes: 2010_gene and 2009_gene and 2011_gene and 2008_gene and 2006_gene and 2007_gene
Subsystem: Chlorocyclohexane and chlorobenzene degradation

1. adenylyltransferase and sulfurtransferase MOCS3, EC 2.7.7.80
   PPi + Carboxyadenylated-MPT-synthases => ATP + MPT-Synthases [c0]  (cytosol)
   Genes: 2247_gene
2. adenylyl-molybdopterin:molybdate molybdate transferase (AMP-forming), EC 2.10.1.1
   H+ + Molybdate + 5'-O-{[({[(5aR,8R,9aR)-2-amino-4-oxo-6-sulfanyl-7-sulfido-3,5,5a,8,9a,10-hexahydro-4H-pyrano[3,2-g]pteridin-8-yl]methoxy}phosphinato)oxy]phosphinato}adenosine => H2O + AMP + Mo-molybdopterin  (cytosol)
   Genes: 2147_gene
Subsystem: molybdenum cofactor biosynthesis

1. [c0]
   H+ + Molybdopterin + Mo-molybdopterin <=> H2O + bis(molybdenum cofactor)  (cytosol)
   Genes: 1642_gene
2. [c0], EC 2.7.7.77
   2 GTP + bis(molybdenum cofactor) <=> 2 PPi + bis(guanylyl molybdopterin) cofactor  (cytosol)
   Genes: 1642_gene
Subsystem: bis(guanylyl molybdenum cofactor) biosynthesis

1. MobA, EC 2.7.7.77
   GTP + Mo-molybdopterin <=> PPi + MGD  (cytosol)
   Genes: 1642_gene
Subsystem: guanylyl molybdenum cofactor biosynthesis

1. Geranoyl-CoA:carbon-dioxide ligase (ADP-forming), EC 6.4.1.5
   ATP + H2CO3 + Geranoyl-CoA => ADP + Phosphate + H+ + Isohexenyl-glutaconyl-CoA  (cytosol)
   Genes: 753_gene
Subsystem: Geraniol degradation

1. RXN-3443, EC 1.2.1.3
   H2O + NAD + Glyceraldehyde3-phosphate => NADH + 2 H+ + 3-Phosphoglycerate  (cytosol)
   Genes: 517_gene
Subsystem: Entner-Doudoroff pathway III (semi-phosphorylative)

1. maltodextrin phosphorylase, EC 2.4.1.1
   Phosphate + Maltotetraose <=> Glucose-1-phosphate + Amylotriose  (cytosol)
   Genes: 1473_gene
Subsystem: glycogen degradation I

1. H2Ot5
   H2O [extracellular space] <=> H2O [cytosol]
Subsystem: Transport, Peroxisomal

1. L-2-amino-3-oxobutanoate decarboxylation (spontaneous)
   H+ + L-2-Amino-acetoacetate => CO2 + Aminoacetone  (cytosol)
Subsystem: aminopropanol phosphate biosynthesis II

1. RXN-8243
   H2O2 + 2-Oxo-6-aminocaproate => H2O + CO2 + 5-Aminopentanoate  (cytosol)
Subsystem: L-lysine degradation VII

1. N-formimidoyl-L-glutamate iminohydrolase, EC 3.5.3.13
   H2O + N-Formimino-L-glutamate => NH3 + N-formyl-L-glutamate  (cytosol)
2. beta-citryl-L-glutamate hydrolase, EC 3.5.1.68
   H2O + N-formyl-L-glutamate => L-Glutamate + Formate  (cytosol)
Subsystem: L-histidine degradation II

1. L-2-keto-3-deoxyrhamnoate 4-dehydrogenase, EC 1.1.1.401
   NAD + 2-Dehydro-3-deoxy-L-rhamnonate => NADH + H+ + (5S)-5-hydroxy-2,4-dioxohexanoate  (cytosol)
Subsystem: L-rhamnose degradation III

1. RXN-10680
   ATP + Citrate + Spermidine => PPi + AMP + 2 H+ + N-citryl-spermidine  (cytosol)
2. RXN-10681
   ATP + Spermidine + N-citryl-spermidine => PPi + AMP + 2 H+ + N8,N'8-citryl-bis(spermidine)  (cytosol)
Subsystem: petrobactin biosynthesis

1. indoleamine 2,3-dioxygenase, EC 1.13.11.11, 1.13.11.52
   O2 + L-Tryptophan => N-formyl-L-kynurenine  (cytosol)
Subsystem: NAD de novo biosynthesis II (from tryptophan)

1. 2-Dehydro-3-deoxy-D-gluconate:NADP+ 6-oxidoreductase, EC 1.1.1.126
   NADP + 2-keto-3-deoxygluconate => NADPH + H+ + (4S,5S)-4,5-Dihydroxy-2,6-dioxohexanoate  (cytosol)
Subsystem: alginate degradation

1. UDP-glucose:alpha-D-galactose-1-phosphate uridylyltransferase, EC 2.7.7.12
   D-Galactose 1-phosphate + UDP-GLUCOSE => UDP-galactose + Glucose-1-phosphate  (cytosol)
2. Hexose-1-phosphate uridylyltransferase, EC 2.7.7.12
   UDP-glucose + D-Galactose 1-phosphate => Glucose-1-phosphate + UDP-D-galactopyranose  (cytosol)
Subsystem: D-galactose degradation I (Leloir pathway)

1. L-Lysine:2-oxoglutarate 6-aminotransferase
   2-Oxoglutarate + L-Lysine => L-Glutamate + Allysine  (cytosol)
Subsystem: L-lysine degradation VI

1. rxn45945_c0, EC 5.1.3.2
   UDP-glucose => UDP-D-galactopyranose  (cytosol)
2. UDP-glucose epimerase, EC 5.1.3.2
   UDP-GLUCOSE => UDP-galactose  (cytosol)
Subsystem: colanic acid building blocks biosynthesis

1. RXN-8162, EC 1.2.1.31
   2 H2O + NAD + delta1-Piperideine-6-L-carboxylate => NADH + H+ + L-2-Aminoadipate  (cytosol)
Subsystem: L-lysine degradation V

1. RXN0-5306, EC 5.1.3.-, 5.1.3.32
   alpha-L-Rhamnose => beta-L-Rhamnose  (cytosol)
Subsystem: superpathway of fucose and rhamnose degradation

1. 5-oxo-2,5-dihydrofuran-2-acetate delta3-delat2-isomerase, EC 5.3.3.4
   Muconolactone => 3-oxoadipate-enol-lactone  (cytosol)
2. 2,5-Dihydro-5-oxofuran-2-acetate lyase (decyclizing), EC 5.5.1.1
   Muconolactone => H+ + cis,cis-Muconate  (cytosol)
Subsystem: catechol degradation to beta-ketoadipate

1. gamma glutamyl putrescine oxidase
   H2O + O2 + gamma-glutamyl-putrescine => NH3 + H2O2 + gamma-glutamyl-gamma-butyraldehyde  (cytosol)
Subsystem: superpathway of L-arginine, putrescine, and 4-aminobutanoate degradation

1. KETOGLUTREDUCT-RXN, EC 1.1.1.95, 1.1.99.2
   NAD + (R)-2-Hydroxyglutarate => NADH + 2-Oxoglutarate + H+  (cytosol)
Subsystem: L-glutamate degradation V (via hydroxyglutarate)

1. RXN-7745
   NAD + (2R,3S)-3-methylmalate => NADH + CO2 + 2-Oxobutyrate  (cytosol)
Subsystem: L-isoleucine biosynthesis II

1. (S)-3-hydroxy-3-methylglutaryl-CoA acetoacetate-lyase (acetyl-CoA-forming), EC 4.1.3.4
   HMG-CoA => Acetyl-CoA + Acetoacetate  (cytosol)
Subsystem: Synthesis and degradation of ketone bodies

1. propionyl-CoA oxidase
   O2 + Propionyl-CoA => H2O2 + Acrylyl-CoA  (cytosol)
Subsystem: propanoyl-CoA degradation II

1. Benzaldehyde:NAD+ oxidoreductase, EC 1.2.1.28, 1.2.1.29
   H2O + NAD + Benzaldehyde => NADH + 2 H+ + Benzoate  (cytosol)
Subsystem: Toluene degradation

1. thymidine-orthophosphate deoxyribosyltransferase, EC 2.4.2.4
   Phosphate + Thymidine => Thymine + deoxyribose 1-phosphate  (cytosol)
Subsystem: pyrimidine deoxyribonucleosides degradation

1. pyruvate:NAD+ 2-oxidoreductase (CoA-acetylating), EC 1.2.1.-, 1.2.1.M10, 1.2.4.1
   NAD + CoA + Pyruvate => NADH + CO2 + Acetyl-CoA  (cytosol)
Subsystem: pyruvate fermentation to acetate and lactate I

1. rxn47548_c0
   NAD + (2R)-2-hydroxy-3-phenylpropanoate => NADH + H+ + Phenylpyruvate  (cytosol)
Subsystem: L-phenylalanine degradation IV (mammalian, via side chain)

1. propanoyl-CoA:NAD+ oxidoreductase, EC 1.3.1.95
   NAD + Propionyl-CoA => NADH + H+ + Acrylyl-CoA  (cytosol)
Subsystem: L-alanine fermentation to propanoate and acetate

1. Propanoyl-CoA: succinate CoA-transferase, EC 2.8.3.-
   Succinate + Propionyl-CoA => Succinyl-CoA + Propionate  (cytosol)
Subsystem: pyruvate fermentation to propanoate I